One subsystem of AGORA2 Salmonella enterica subsp enterica serovar Newport str CVM 21539, a genome-scale metabolic model of Salmonella enterica subsp enterica serovar Newport str CVM 21539, version 2.01: 3 reactions and 2 genes.

- Glycodeoxycholic Acid + H2O → deoxycholic acid + Glycine + H+ in the periplasm. Glycodeoxycholate hydrolysis by bile salt hydrolase (EC 3.5.1.24), periplasmatic, no gene assigned.
- 3alpha,7alpha,12alpha,24-Tetrahydroxy-5beta-cholestanoyl-CoA + NAD+ ⇌ 3alpha,7alpha,12alpha-trihydroxy-24-oxo-5beta-cholestan-26-oyl-CoA(4-) + H+ + NADH in the cytosol. rxn03289, encoded by SEEN539_RS29415 or SEEN539_RS45000.
- H2O + Taurodeoxycholic acid → deoxycholic acid + Taurine in the periplasm. Taurodeoxycholate hydrolysis by bile salt hydrolase (EC 3.5.1.24), periplasmatic, no gene assigned.

Genes: SEEN539_RS29415, SEEN539_RS45000

Subsystem: Bile acid metabolism